MGYG000318321.gff (ParkinsonLab/ChickenGIT_modeling): L-leucine biosynthesis
Organism: an organism or community that the file does not name
10 reactions and 5 genes.

reaction | equation | compartment | EC | gene rule | PMID
rxn00735_c0: (2R,3S)-3-methylmalate:NAD+ oxidoreductase | NAD + D-erythro-3-Methylmalate -> CO2 + NADH + 2-Oxobutyrate | cytosol | 1.1.1.85 | MGYG000318321_17_33515_34588 | -
rxn00806_c0: L-Leucine:2-oxoglutarate aminotransferase | 2-Oxoglutarate + L-Leucine <-> L-Glutamate + 4MOP | cytosol | 2.6.1.42 | MGYG000318321_23_1347_325 | -
rxn00903_c0: L-Valine:2-oxoglutarate aminotransferase | 2-Oxoglutarate + L-Valine <-> L-Glutamate + 3-Methyl-2-oxobutanoate | cytosol | 2.6.1.42 | MGYG000318321_23_1347_325 | -
rxn01575_c0: L-Isoleucine:2-oxoglutarate aminotransferase | 2-Oxoglutarate + L-Isoleucine <-> L-Glutamate + 3MOP | cytosol | 2.6.1.42 | MGYG000318321_23_1347_325 | -
rxn00902_c0: acetyl-CoA:3-methyl-2-oxobutanoate C-acetyltransferase (thioester-hydrolysing, carboxymethyl-forming) | H2O + Acetyl-CoA + 3-Methyl-2-oxobutanoate -> H+ + CoA + 2-Isopropylmalate | cytosol | 2.3.3.13, 4.1.3.12 | MGYG000318321_8_53065_54720 | -
rxn02789_c0: 2-Isopropylmalate hydro-lyase | 2-Isopropylmalate <-> H2O + 2-Isopropylmaleate | cytosol | 4.2.1.33 | MGYG000318321_17_31710_32966 and MGYG000318321_17_32996_33469 | -
rxn02811_c0: 3-Isopropylmalate hydro-lyase | 3-Isopropylmalate <-> H2O + 2-Isopropylmaleate | cytosol | 4.2.1.33 | MGYG000318321_17_31710_32966 and MGYG000318321_17_32996_33469 | -
rxn12193_c0: 3-isopropylmalate dehydratase | 2-Isopropylmalate <-> 3-Isopropylmalate | cytosol | 4.2.1.33 | MGYG000318321_17_31710_32966 and MGYG000318321_17_32996_33469 | -
rxn03062_c0: 3-Isopropylmalate:NAD+ oxidoreductase | NAD + 3-Isopropylmalate <-> H+ + NADH + 2-isopropyl-3-oxosuccinate | cytosol | 1.1.1.85 | MGYG000318321_17_33515_34588 | -
rxn11245_c0: 3-isopropylmalate dehydrogenase | NAD + 3-Isopropylmalate -> CO2 + NADH + 4MOP | cytosol | 1.1.1.85 | MGYG000318321_17_33515_34588 | -

Genes: MGYG000318321_17_33515_34588, MGYG000318321_23_1347_325, MGYG000318321_8_53065_54720, MGYG000318321_17_31710_32966, MGYG000318321_17_32996_33469